bin49.mdl (vicru93/Community-scale-metabolic-modelling-in-AD): One carbon pool by folate
Organism: an organism or community that the file does not name
6 reactions and 5 genes.
The model file names no subsystems; reactions are grouped by the subsystem or pathway that their identifiers have in BiGG, VMH, KEGG or MetaCyc, so a group may be only a fragment of its pathway.

1. 5,10-methylenetetrahydrofolate:NADP+ oxidoreductase, EC 1.5.1.5
   NADP + 5-10-Methylenetetrahydrofolate <=> NADPH + 5-10-Methenyltetrahydrofolate  (cytosol)
   Genes: bin49.fa_assembly.RAST.CDS.1020

2. 5,10-Methenyltetrahydrofolate 5-hydrolase(decyclizing), EC 3.5.4.9
   H2O + 5-10-Methenyltetrahydrofolate <=> H+ + 10-Formyltetrahydrofolate  (cytosol)
   Genes: bin49.fa_assembly.RAST.CDS.1020

3. S-Aminomethyldihydrolipoylprotein:(6S)-tetrahydrofolate aminomethyltransferase (ammonia-forming), EC 2.1.2.10
   H2O + 5-10-Methenyltetrahydrofolate <=> H+ + 5-Formyltetrahydrofolate  (cytosol)
   Genes: bin49.fa_assembly.RAST.CDS.5_mRNA and bin49.fa_assembly.RAST.CDS.5

4. 5,6,7,8-Tetrahydrofolate:NADP+ oxidoreductase, EC 1.5.1.3
   NADP + Tetrahydrofolate <=> NADPH + H+ + Dihydrofolate  (cytosol)
   Genes: bin49.fa_assembly.RAST.CDS.188_mRNA and bin49.fa_assembly.RAST.CDS.188

5. Dihydrofolate:NADP+ oxidoreductase, EC 1.5.1.3
   NADP + Dihydrofolate <=> NADPH + H+ + Folate  (cytosol)
   Genes: bin49.fa_assembly.RAST.CDS.188_mRNA and bin49.fa_assembly.RAST.CDS.188

6. 5-methyltetrahydrofolate:NAD+ oxidoreductase, EC 1.5.1.20
   NADH + H+ + 5-10-Methylenetetrahydrofolate => NAD + 5-Methyltetrahydrofolate  (cytosol)

Genes: bin49.fa_assembly.RAST.CDS.1020, bin49.fa_assembly.RAST.CDS.5_mRNA, bin49.fa_assembly.RAST.CDS.5, bin49.fa_assembly.RAST.CDS.188_mRNA, bin49.fa_assembly.RAST.CDS.188